Glycerophospholipid metabolism in Cutibacterium acnes HL037PA1 (part 1 of 2)
Subsystem of AGORA2 Cutibacterium acnes HL037PA1, a genome-scale metabolic model of Cutibacterium acnes HL037PA1, version 2.01. It holds 160 reactions and 67 genes.

- 2-Acyl-1-(1-Alkenyl)-Sn-Glycero-3-Phosphate + H2O <-> 1-Alkenyl-2-acylglycerol + 2 H+ + phosphate in the cytosol. 2-Acyl-1-(1-alkenyl)-sn-glycero-3-phosphate hydrolase, encoded by WP_032500981.1.
- 1-Alkenyl-2-acylglycerol + CDPcholine <-> Choline plasmalogen + CMP + H+ in the cytosol. CDPcholine:1-alkenyl-2-acylglycerol cholinephosphotransferase, encoded by WP_002518761.1.
- 1-acyl-sn-glycerol 3-phosphate(2-) + Dodecanoyl-ACP (n-C12:0ACP) -> acyl carrier protein + 1,2-didodecanoyl-sn-glycerol 3-phosphate in the cytosol. 1-tetradecanoyl-sn-glycerol 3-phosphate O-acyltransferase (n-C12:0) (EC 2.3.1.51), encoded by WP_014166978.1 or HMPREF9620_RS00230 or HMPREF9620_RS06365 or HMPREF9620_RS03200 or WP_002517791.1 or WP_002515236.1 or WP_002516470.1.
- 2-methylbutanoyl-CoA(4-) + acyl carrier protein <-> 2-methylbutanoyl-ACP,2-methylbutyryl-ACP + CoA in the cytosol. 2-methylbutanoyl-CoA[acyl-carrier-protein] transferase (EC 2.3.1.180), encoded by HMPREF9620_RS02050.
- 14-methyl-hexa-decanoyl-ACP + CoA <-> acyl carrier protein + fa12coa,Anteiso-C17:0 CoA Anteisoheptadecanoyl-CoA in the cytosol. 14-methyl-hexa-decanoyl-ACP[acyl-carrier-protein] transferase (EC 2.3.1.180), encoded by HMPREF9620_RS02050.
- 12-methyl-tetra-decanoyl-ACP + CoA <-> acyl carrier protein + fa4coa,Anteiso-C15:0 CoA Anteisopentadecanoyl-CoA in the cytosol. 12-methyl-tetra-decanoyl-ACP[acyl-carrier-protein] transferase (EC 2.3.1.180), encoded by HMPREF9620_RS02050.
- acyl carrier protein + isobutyryl-CoA(4-) <-> 2-methylpropionyl-ACP,isobutyryl-ACP + CoA in the cytosol. 2-methylpropionyl-CoA[acyl-carrier-protein] transferase (EC 2.3.1.180), encoded by HMPREF9620_RS02050.
- 14-methyl-pentadecanoyl-ACP + CoA <-> acyl carrier protein + fa6coa,Iso-C16:0 CoA Isohexadecanoyl-CoA in the cytosol. 14-methyl-pentadecanoyl-ACP[acyl-carrier-protein] transferase (EC 2.3.1.180), encoded by HMPREF9620_RS02050.
- 15-methyl-hexa-decanoyl-ACP + CoA <-> acyl carrier protein + fa11coa, Iso-C17:0 CoA Isoheptadecanoyl-CoA in the cytosol. 15-methyl-hexa-decanoyl-ACP[acyl-carrier-protein] transferase (EC 2.3.1.180), encoded by HMPREF9620_RS02050.
- 13-methyl-tetra-decanoyl-ACP + CoA <-> acyl carrier protein + fa3coa,Iso-C15:0 CoA Isopentadecanoyl-CoA in the cytosol. 13-methyl-tetra-decanoyl-ACP[acyl-carrier-protein] transferase (EC 2.3.1.180), encoded by HMPREF9620_RS02050.
- 12-methyl-tridecanoyl-ACP + CoA <-> acyl carrier protein + fa1coa,Iso-C14:0 CoA Isotetradecanoyl-CoA in the cytosol. 12-methyl-tridecanoyl-ACP[acyl-carrier-protein] transferase (EC 2.3.1.180), encoded by HMPREF9620_RS02050.
- acyl carrier protein + Isovaleryl-CoA <-> 3-methylbutanoyl-ACP,isovaleryl-ACP + CoA in the cytosol. 3-methylbutanoyl-CoA[acyl-carrier-protein] transferase (EC 2.3.1.180), encoded by HMPREF9620_RS02050.
- CoA + Palmitoyl-ACP (n-C16:0ACP) <-> acyl carrier protein + Palmitoyl-CoA (n-C16:0CoA) in the cytosol. hexadecanoyl-ACP[acyl-carrier-protein] transferase (EC 2.3.1.180), encoded by HMPREF9620_RS02050.
- CoA + Octadecanoyl-ACP (n-C18:0ACP) <-> acyl carrier protein + Stearoyl-CoA (n-C18:0CoA) in the cytosol. stearyl-ACP[acyl-carrier-protein] transferase (EC 2.3.1.180), encoded by HMPREF9620_RS02050.
- CoA + Myristoyl-ACP (n-C14:0ACP) <-> acyl carrier protein + Tetradecanoyl-CoA (n-C14:0CoA) in the cytosol. tetradecanoyl-ACP[acyl-carrier-protein] transferase (EC 2.3.1.180), encoded by HMPREF9620_RS02050.
- 1-tetradecanoyl-sn-glycerol 3-phosphate + Tetradecanoyl-CoA (n-C14:0CoA) -> CoA + 1,2-ditetradecanoyl-sn-glycerol 3-phosphate in the cytosol. myristoyl-1-acylglycerol-3-phosphate O-acyltransferase (EC 2.3.1.51), encoded by WP_002516470.1 or WP_002515236.1 or WP_014166978.1 or HMPREF9620_RS00230 or HMPREF9620_RS06365 or WP_002517791.1 or HMPREF9620_RS03200.
- CTP + H+ + 1,2-ditetradecanoyl-sn-glycerol 3-phosphate -> CDP-1,2-ditetradecanoylglycerol + Diphosphate in the cytosol. CDP-diacylglycerol synthetase (n-C14:0) (EC 2.7.7.41), encoded by HMPREF9620_RS04610 or WP_002516978.1.
- CDP-1,2-ditetradecanoylglycerol + Glycerol 3-phosphate -> CMP + H+ + Phosphatidylglycerophosphate (ditetradecanoyl, n-C14:0) in the cytosol. Phosphatidylglycerol synthase (n-C14:0) (EC 2.7.8.5), encoded by HMPREF9620_RS01940 or HMPREF9620_RS01575 or WP_002518986.1 or WP_002544514.1 or HMPREF9620_RS01570 or WP_002517845.1.
- 1-octadecanoyl-sn-glycerol 3-phosphate + Stearoyl-CoA (n-C18:0CoA) -> CoA + 1,2-dioctadecanoyl-sn-glycerol 3-phosphate in the cytosol. stearoyl-1-acylglycerol-3-phosphate O-acyltransferase (EC 2.3.1.51), encoded by WP_002517791.1 or HMPREF9620_RS03200 or HMPREF9620_RS06365 or WP_014166978.1 or HMPREF9620_RS00230 or WP_002516470.1 or WP_002515236.1.
- CTP + H+ + 1,2-dioctadecanoyl-sn-glycerol 3-phosphate -> CDP-1,2-dioctadecanoylglycerol + Diphosphate in the cytosol. CDP-diacylglycerol synthetase (n-C18:0) (EC 2.7.7.41), encoded by WP_002516978.1 or HMPREF9620_RS04610.
- CDP-1,2-dioctadecanoylglycerol + Glycerol 3-phosphate -> CMP + H+ + Phosphatidylglycerophosphate (dioctadecanoyl, n-C18:0) in the cytosol. Phosphatidylglycerol synthase (n-C18:0) (EC 2.7.8.5), encoded by HMPREF9620_RS01575 or WP_002518986.1 or HMPREF9620_RS01940 or WP_002517845.1 or HMPREF9620_RS01570 or WP_002544514.1.
- H2O + Phosphatidylglycerophosphate (dioctadecanoyl, n-C18:0) -> Phosphatidylglycerol (dioctadecanoyl, n-C18:0) + phosphate in the cytosol. phosphatidylglycerol phosphate phosphatase (n-C18:0) (EC 3.1.3.27), no gene assigned.
- 2 Phosphatidylglycerol (dioctadecanoyl, n-C18:0) <-> cardiolipin (tetraoctadecanoyl, n-C18:0) + Glycerol in the cytosol. stearoyl-cardiolipin synthase (EC 2.7.8.-), encoded by HMPREF9620_RS10520.
- 2 Phosphatidylglycerol (ditetradecanoyl, n-C14:0) <-> cardiolipin (tetratetradecanoyl, n-C14:0) + Glycerol in the cytosol. myristoyl-cardiolipin synthase (EC 2.7.8.-), encoded by HMPREF9620_RS10520.
- 2 Phosphatidylglycerol (dihexadecanoyl, n-C16:0) <-> cardiolipin (tetrahexadecanoyl, n-C16:0) + Glycerol in the cytosol. palmitoyl-cardiolipin synthase (EC 2.7.8.-), encoded by HMPREF9620_RS10520.
- 2 Phosphatidylglycerol (12-methyl-tetradecanoyl, anteiso-C15) <-> cardiolipin (12-methyl-tetradecanoyl, anteiso-C15) + Glycerol in the cytosol. anteisopentadecanoyl-cardiolipin synthase (EC 2.7.8.-), encoded by HMPREF9620_RS10520.
- 2 Phosphatidylglycerol (14-methyl-hexadecanoyl, anteiso-C17) <-> cardiolipin (14-methyl-hexadecanoyl, anteiso-C17) + Glycerol in the cytosol. anteisoheptadecanoyl-cardiolipin synthase (EC 2.7.8.-), encoded by HMPREF9620_RS10520.
- 2 Phosphatidylglycerol (12-methyltridecanoyl, iso-C14) <-> cardiolipin (12-methyl-tridecanoyl, iso-C14) + Glycerol in the cytosol. isotetradecanoyl-cardiolipin synthase (EC 2.7.8.-), encoded by HMPREF9620_RS10520.
- 2 Phosphatidylglycerol (13-methyltetradecanoyl, iso-C15) <-> cardiolipin (13-methyl-tetradecanoyl, iso-C15) + Glycerol in the cytosol. isopentadecanoyl-cardiolipin synthase (EC 2.7.8.-), encoded by HMPREF9620_RS10520.
- 2 Phosphatidylglycerol (14-methylpentadecanoyl, iso-C16) <-> cardiolipin (14-methyl-pentadecanoyl, iso-C16) + Glycerol in the cytosol. isohexadecanoyl-cardiolipin synthase (EC 2.7.8.-), encoded by HMPREF9620_RS10520.
- 2 Phosphatidylglycerol (15-methyl-hexadecanoyl, iso-C17) <-> cardiolipin (15-methyl-hexadecanoyl, iso-C17) + Glycerol in the cytosol. isoheptadecanoyl-cardiolipin synthase (EC 2.7.8.-), encoded by HMPREF9620_RS10520.
- ATP + Glycerol -> ADP + Glycerol 3-phosphate + H+ in the cytosol. Glycerol Kinase (EC 2.7.1.30), encoded by WP_002524547.1 or HMPREF9620_RS07055.
- Glycerol 3-phosphate + Octadecanoyl-ACP (n-C18:0ACP) -> 1-octadecanoyl-sn-glycerol 3-phosphate + acyl carrier protein in the cytosol. glycerol-3-phosphate acyltransferase (C18:0) (EC 2.3.1.15), no gene assigned.
- 1-octadecanoyl-sn-glycerol 3-phosphate + Octadecanoyl-ACP (n-C18:0ACP) -> acyl carrier protein + 1,2-dioctadecanoyl-sn-glycerol 3-phosphate in the cytosol. 1-octadecanoyl-sn-glycerol 3-phosphate O-acyltransferase (n-C18:0) (EC 2.3.1.51), encoded by HMPREF9620_RS03200 or WP_002517791.1 or HMPREF9620_RS00230 or WP_014166978.1 or HMPREF9620_RS06365 or WP_002516470.1 or WP_002515236.1.
- H2O + 1,2-dioctadecanoyl-sn-glycerol 3-phosphate -> 1,2-Diacyl-sn-glycerol (dioctadecanoyl, n-C18:0) + phosphate in the cytosol. Phosphatidate phosphatase (n-C18:0) (EC 3.1.3.4), no gene assigned.
- 1,2-Diacyl-sn-glycerol (dioctadecanoyl, n-C18:0) + ATP -> ADP + H+ + 1,2-dioctadecanoyl-sn-glycerol 3-phosphate in the cytosol. diacylglycerol kinase (n-C18:0) (EC 2.7.1.107), encoded by WP_002522165.1 or WP_002515033.1.
- 1-octadecanoyl-sn-glycerol 3-phosphate + H2O -> Glycerol 3-phosphate + H+ + octadecanoate (n-C18:0) in the cytosol. Lysophospholipase L1 (2-acylglycerophosphotidate, n-C18:0) (EC 3.1.1.5), encoded by (HMPREF9620_RS03835 or WP_075261005.1 or HMPREF9620_RS10170 or WP_002515422.1 or HMPREF9620_RS03840 or WP_002518388.1) or (HMPREF9620_RS04145 or HMPREF9620_RS05870 or HMPREF9620_RS04140 or HMPREF9620_RS05875).
- fa12coa,Anteiso-C17:0 CoA Anteisoheptadecanoyl-CoA + Glycerol 3-phosphate -> 1-anteisoheptadecanoyl-sn-glycerol 3-phosphate (14-methyl-hexadecanoyl, anteiso-C17) + CoA in the cytosol. anteisoheptadecanoyl-glycerol-3-phosphate O-acyltransferase (EC 2.3.1.15), no gene assigned.
- 1-anteisoheptadecanoyl-sn-glycerol 3-phosphate (14-methyl-hexadecanoyl, anteiso-C17) + fa12coa,Anteiso-C17:0 CoA Anteisoheptadecanoyl-CoA -> CoA + 1,2-dianteisoheptadecanoyl-sn-glycerol 3-phosphate (14-methyl-hexadecanoyl, anteiso-C17) in the cytosol. anteisoheptadecanoyl-1-acylglycerol-3-phosphate O-acyltransferase (EC 2.3.1.51), encoded by WP_002517791.1 or HMPREF9620_RS03200 or HMPREF9620_RS00230 or WP_014166978.1 or HMPREF9620_RS06365 or WP_002516470.1 or WP_002515236.1.
- CTP + H+ + 1,2-dianteisoheptadecanoyl-sn-glycerol 3-phosphate (14-methyl-hexadecanoyl, anteiso-C17) -> CDP-1,2-dianteisoheptadecanoylglycerol (14-methyl-hexadecanoyl, anteiso-C17) + Diphosphate in the cytosol. anteisoheptadecanoyl-phosphatidate cytidylyltransferase (EC 2.7.7.41), encoded by WP_002516978.1 or HMPREF9620_RS04610.
- CDP-1,2-dianteisoheptadecanoylglycerol (14-methyl-hexadecanoyl, anteiso-C17) + Glycerol 3-phosphate -> CMP + H+ + Phosphatidylglycerophosphate (14-methyl-hexadecanoyl, anteiso-C17) in the cytosol. anteisoheptadecanoyl-CDPdiacylglycerolsn-glycerol-3-phosphate 3-phosphatidyltransferase (EC 2.7.8.5), encoded by HMPREF9620_RS01575 or WP_002518986.1 or HMPREF9620_RS01940 or WP_002517845.1 or HMPREF9620_RS01570 or WP_002544514.1.
- H2O + Phosphatidylglycerophosphate (14-methyl-hexadecanoyl, anteiso-C17) -> Phosphatidylglycerol (14-methyl-hexadecanoyl, anteiso-C17) + phosphate in the cytosol. anteisoheptadecanoyl-Phosphatidylglycerophosphate phosphohydrolase (EC 3.1.3.27), no gene assigned.
- CDP-1,2-dianteisoheptadecanoylglycerol (14-methyl-hexadecanoyl, anteiso-C17) + L-serine -> CMP + H+ + Phosphatidylserine (14-methyl-hexadecanoyl, anteiso-C17) in the cytosol. anteisoheptadecanoyl-CDPdiacylglycerol-serine O-phosphatidyltransferase (EC 2.7.8.8), no gene assigned.
- H+ + Phosphatidylserine (14-methyl-hexadecanoyl, anteiso-C17) -> CO2 + Phosphatidylethanolamine (14-methyl-hexadecanoyl, anteiso-C17) in the cytosol. anteisoheptadecanoyl-phosphatidylserine decarboxylase (EC 4.1.1.65), no gene assigned.
- H2O + 1,2-dianteisoheptadecanoyl-sn-glycerol 3-phosphate (14-methyl-hexadecanoyl, anteiso-C17) -> 1,2-Dianteisoheptadecanoyl-sn-glycerol + phosphate in the cytosol. anteisoheptadecanoyl-phosphatidic acid phosphatase (EC 3.1.3.4), no gene assigned.
- 1,2-Dianteisoheptadecanoyl-sn-glycerol + UDPglucose <-> H+ + Monoglucosyl-1,2 dianteisoheptadecanoylglycerol + UDP in the cytosol. anteisoheptadecanoyl-UDP-glucosyltransferase (monoglucosyl), no gene assigned.
- Monoglucosyl-1,2 dianteisoheptadecanoylglycerol + UDPglucose <-> Diglucosyl-1,2 dianteisoheptadecanoylglycerol + H+ + UDP in the cytosol. anteisoheptadecanoyl-UDP-glucosyltransferase (diglucosyl), no gene assigned.
- 1,2-Dianteisoheptadecanoyl-sn-glycerol + ATP -> ADP + H+ + 1,2-dianteisoheptadecanoyl-sn-glycerol 3-phosphate (14-methyl-hexadecanoyl, anteiso-C17) in the cytosol. anteisoheptadecanoyl-Diacylglycerol kinase (EC 2.7.1.107), encoded by WP_002515033.1 or WP_002522165.1.
- Glycerol 3-phosphate + fa11coa, Iso-C17:0 CoA Isoheptadecanoyl-CoA -> 1-isoheptadecanoyl-sn-glycerol 3-phosphate (15-methyl-hexadecanoyl, iso-C17) + CoA in the cytosol. isoheptadecanoyl-glycerol-3-phosphate O-acyltransferase (EC 2.3.1.15), no gene assigned.
- 1-isoheptadecanoyl-sn-glycerol 3-phosphate (15-methyl-hexadecanoyl, iso-C17) + fa11coa, Iso-C17:0 CoA Isoheptadecanoyl-CoA -> CoA + 1,2-diisoheptadecanoyl-sn-glycerol 3-phosphate (15-methyl-hexadecanoyl, iso-C17) in the cytosol. isoheptadecanoyl-1-acylglycerol-3-phosphate O-acyltransferase (EC 2.3.1.51), encoded by WP_002516470.1 or WP_002515236.1 or WP_002517791.1 or HMPREF9620_RS03200 or HMPREF9620_RS00230 or WP_014166978.1 or HMPREF9620_RS06365.
- CTP + H+ + 1,2-diisoheptadecanoyl-sn-glycerol 3-phosphate (15-methyl-hexadecanoyl, iso-C17) -> CDP-1,2-diisoheptadecanoylglycerol (15-methyl-hexadecanoyl, iso-C17) + Diphosphate in the cytosol. isoheptadecanoyl-phosphatidate cytidylyltransferase (EC 2.7.7.41), encoded by HMPREF9620_RS04610 or WP_002516978.1.
- CDP-1,2-diisoheptadecanoylglycerol (15-methyl-hexadecanoyl, iso-C17) + Glycerol 3-phosphate -> CMP + H+ + Phosphatidylglycerophosphate (15-methyl-hexadecanoyl, iso-C17) in the cytosol. isoheptadecanoyl-CDPdiacylglycerolsn-glycerol-3-phosphate 3-phosphatidyltransferase (EC 2.7.8.5), encoded by HMPREF9620_RS01570 or WP_002544514.1 or WP_002517845.1 or HMPREF9620_RS01940 or HMPREF9620_RS01575 or WP_002518986.1.
- H2O + Phosphatidylglycerophosphate (15-methyl-hexadecanoyl, iso-C17) -> Phosphatidylglycerol (15-methyl-hexadecanoyl, iso-C17) + phosphate in the cytosol. isoheptadecanoyl-Phosphatidylglycerophosphate phosphohydrolase (EC 3.1.3.27), no gene assigned.
- CDP-1,2-diisoheptadecanoylglycerol (15-methyl-hexadecanoyl, iso-C17) + L-serine -> CMP + H+ + Phosphatidylserine (15-methyl-hexadecanoyl, iso-C17) in the cytosol. isoheptadecanoyl-CDPdiacylglycerol-serine O-phosphatidyltransferase (EC 2.7.8.8), no gene assigned.
- H+ + Phosphatidylserine (15-methyl-hexadecanoyl, iso-C17) -> CO2 + Phosphatidylethanolamine (15-methyl-hexadecanoyl, iso-C17) in the cytosol. isoheptadecanoyl-phosphatidylserine decarboxylase (EC 4.1.1.65), no gene assigned.
- H2O + 1,2-diisoheptadecanoyl-sn-glycerol 3-phosphate (15-methyl-hexadecanoyl, iso-C17) -> 1,2-Diisoheptadecanoyl-sn-glycerol + phosphate in the cytosol. isoheptadecanoyl-phosphatidic acid phosphatase (EC 3.1.3.4), no gene assigned.
- 1,2-Diisoheptadecanoyl-sn-glycerol + ATP -> ADP + H+ + 1,2-diisoheptadecanoyl-sn-glycerol 3-phosphate (15-methyl-hexadecanoyl, iso-C17) in the cytosol. isoheptadecanoyl-Diacylglycerol kinase (EC 2.7.1.107), encoded by WP_002515033.1 or WP_002522165.1.
- CTP + Glycerol 3-phosphate + H+ -> CDPglycerol + Diphosphate in the cytosol. glycerol-3-phosphate cytidylyltransferase (EC 2.7.7.39), no gene assigned.
- Glycerol 3-phosphate + NAD+ <-> Dihydroxyacetone phosphate + H+ + NADH in the cytosol. Glycerol-3-Phosphate Dehydrogenase (NAD) (EC 1.1.1.94), no gene assigned.
- Dihydroxyacetone phosphate + H2O -> glycerone + phosphate in the cytosol. Alkaline Phosphatase (EC 3.1.3.1), encoded by WP_002524882.1 or WP_002515785.1 or WP_002544307.1 or WP_002515873.1.
- ATP + glycerone -> ADP + Dihydroxyacetone phosphate + H+ in the cytosol. dihydroxyacetone kinase (EC 2.7.1.29), encoded by HMPREF9620_RS03700.
- Glycerol 3-phosphate + Ubiquinone-8 -> Dihydroxyacetone phosphate + Ubiquinol-8 in the cytosol. glycerol-3-phosphate dehydrogenase (ubiquinone-8) (EC 1.1.99.5), encoded by WP_002516474.1.
- Glycerol 3-phosphate + Menaquinone 8 -> Dihydroxyacetone phosphate + Menaquinol 8 in the cytosol. glycerol-3-phosphate dehydrogenase (menaquinone-8) (EC 1.1.99.5), encoded by (WP_002516442.1 or HMPREF9620_RS06420) and HMPREF9620_RS06425.
- 2-Demethylmenaquinone 8 + Glycerol 3-phosphate -> 2-Demethylmenaquinol 8 + Dihydroxyacetone phosphate in the cytosol. glycerol-3-phosphate dehydrogenase (demethylmenaquinone-8) (EC 1.1.99.5), encoded by HMPREF9620_RS06425 and (WP_002516442.1 or HMPREF9620_RS06420).
- FAD + Glycerol 3-phosphate -> Dihydroxyacetone phosphate + FADH2 in the cytosol. glycerol 3 phosphate dehydrogenase FAD irreversible, encoded by (WP_002516442.1 or HMPREF9620_RS06420) or HMPREF9620_RS06425 or WP_002516474.1.
- CDP-1,2-didodecanoylglycerol + Glycerol 3-phosphate -> CMP + H+ + Phosphatidylglycerophosphate (didodecanoyl, n-C12:0) in the cytosol. Phosphatidylglycerol synthase (n-C12:0) (EC 2.7.8.5), encoded by WP_002517845.1 or HMPREF9620_RS01570 or WP_002544514.1 or WP_002518986.1 or HMPREF9620_RS01575 or HMPREF9620_RS01940.
- CDP-1,2-ditetradec-7-enoylglycerol + Glycerol 3-phosphate -> CMP + H+ + Phosphatidylglycerophosphate (ditetradec-7-enoyl, n-C14:1) in the cytosol. Phosphatidylglycerol synthase (n-C14:1) (EC 2.7.8.5), encoded by HMPREF9620_RS01940 or HMPREF9620_RS01575 or WP_002518986.1 or WP_002544514.1 or HMPREF9620_RS01570 or WP_002517845.1.
- CDP-1,2-dihexadecanoylglycerol + Glycerol 3-phosphate -> CMP + H+ + Phosphatidylglycerophosphate (dihexadecanoyl, n-C16:0) in the cytosol. Phosphatidylglycerol synthase (n-C16:0) (EC 2.7.8.5), encoded by HMPREF9620_RS01940 or HMPREF9620_RS01575 or WP_002518986.1 or WP_002544514.1 or HMPREF9620_RS01570 or WP_002517845.1.
- CDP-1,2-dihexadec-9-enoylglycerol + Glycerol 3-phosphate -> CMP + H+ + Phosphatidylglycerophosphate (dihexadec-9-enoyl, n-C16:1) in the cytosol. Phosphatidylglycerol synthase (n-C16:1) (EC 2.7.8.5), encoded by HMPREF9620_RS01570 or WP_002544514.1 or WP_002517845.1 or HMPREF9620_RS01940 or WP_002518986.1 or HMPREF9620_RS01575.
- CDP-1,2-dioctadec-11-enoylglycerol + Glycerol 3-phosphate -> CMP + H+ + Phosphatidylglycerophosphate (dioctadec-11-enoyl, n-C18:1) in the cytosol. Phosphatidylglycerol synthase (n-C18:1) (EC 2.7.8.5), encoded by HMPREF9620_RS01570 or WP_002544514.1 or WP_002517845.1 or HMPREF9620_RS01940 or HMPREF9620_RS01575 or WP_002518986.1.
- CDP-1,2-dianteisopentadecanoylglycerol (12-methyl-tetradecanoyl, anteiso-C15) + Glycerol 3-phosphate -> CMP + H+ + Phosphatidylglycerophosphate (12-methyl-tetradecanoyl, anteiso-C15) in the cytosol. anteisopentadecanoyl-CDPdiacylglycerolsn-glycerol-3-phosphate 3-phosphatidyltransferase (EC 2.7.8.5), encoded by WP_002517845.1 or HMPREF9620_RS01570 or WP_002544514.1 or HMPREF9620_RS01575 or WP_002518986.1 or HMPREF9620_RS01940.
- CDP-1,2-diisotetradecanoylglycerol (12-methyl-tridecanoyl, iso-C14) + Glycerol 3-phosphate -> CMP + H+ + Phosphatidylglycerophosphate (12-methyltridecanoyl, iso-C14) in the cytosol. isotetradecanoyl-CDPdiacylglycerolsn-glycerol-3-phosphate 3-phosphatidyltransferase (EC 2.7.8.5), encoded by WP_002517845.1 or WP_002544514.1 or HMPREF9620_RS01570 or HMPREF9620_RS01575 or WP_002518986.1 or HMPREF9620_RS01940.
- CDP-1,2-diisopentadecanoylglycerol (13-methyl-tetradecanoyl, iso-C15) + Glycerol 3-phosphate -> CMP + H+ + Phosphatidylglycerophosphate (13-methyltetradecanoyl, iso-C15) in the cytosol. isopentadecanoyl-CDPdiacylglycerolsn-glycerol-3-phosphate 3-phosphatidyltransferase (EC 2.7.8.5), encoded by WP_002544514.1 or HMPREF9620_RS01570 or WP_002517845.1 or HMPREF9620_RS01940 or HMPREF9620_RS01575 or WP_002518986.1.
- CDP-1,2-diisohexadecanoylglycerol (14-methyl-pentadecanoyl, iso-C16) + Glycerol 3-phosphate -> CMP + H+ + Phosphatidylglycerophosphate (14-methylpentadecanoyl, iso-C16) in the cytosol. isohexadecanoyl-CDPdiacylglycerolsn-glycerol-3-phosphate 3-phosphatidyltransferase (EC 2.7.8.5), encoded by WP_002517845.1 or WP_002544514.1 or HMPREF9620_RS01570 or HMPREF9620_RS01575 or WP_002518986.1 or HMPREF9620_RS01940.
- CDP-1,2-dioctadecanoylglycerol + L-serine -> CMP + H+ + phosphatidylserine (dioctadecanoyl, n-C18:0) in the cytosol. Phosphatidylserine syntase (n-C18:0) (EC 2.7.8.8), no gene assigned.
- H+ + phosphatidylserine (dioctadecanoyl, n-C18:0) -> CO2 + phosphatidylethanolamine (dioctadecanoyl, n-C18:0) in the cytosol. Phosphatidylserine decarboxylase (n-C18:0) (EC 4.1.1.65), no gene assigned.
- 1-hexadecanoyl-sn-glycerol 3-phosphate + Palmitoyl-CoA (n-C16:0CoA) -> CoA + 1,2-dihexadecanoyl-sn-glycerol 3-phosphate in the cytosol. palmitoyl-1-acylglycerol-3-phosphate O-acyltransferase (EC 2.3.1.51), encoded by HMPREF9620_RS00230 or WP_014166978.1 or HMPREF9620_RS06365 or HMPREF9620_RS03200 or WP_002517791.1 or WP_002515236.1 or WP_002516470.1.
- CTP + H+ + 1,2-dihexadecanoyl-sn-glycerol 3-phosphate -> CDP-1,2-dihexadecanoylglycerol + Diphosphate in the cytosol. CDP-diacylglycerol synthetase (n-C16:0) (EC 2.7.7.41), encoded by HMPREF9620_RS04610 or WP_002516978.1.
- 1-isotetradecanoyl-sn-glycerol 3-phosphate (12-methyl-tridecanoyl, iso-C14) + fa1coa,Iso-C14:0 CoA Isotetradecanoyl-CoA -> CoA + H+ + 1,2-diisotetradecanoyl-sn-glycerol 3-phosphate (12-methyl-tridecanoyl, iso-C14) in the cytosol. isotetradecanoyl-1-acylglycerol-3-phosphate O-acyltransferase (EC 2.3.1.51), encoded by WP_002516470.1 or WP_002515236.1 or WP_002517791.1 or HMPREF9620_RS03200 or HMPREF9620_RS00230 or WP_014166978.1 or HMPREF9620_RS06365.
- CTP + H+ + 1,2-diisotetradecanoyl-sn-glycerol 3-phosphate (12-methyl-tridecanoyl, iso-C14) -> CDP-1,2-diisotetradecanoylglycerol (12-methyl-tridecanoyl, iso-C14) + Diphosphate in the cytosol. isotetradecanoyl-phosphatidate cytidylyltransferase (EC 2.7.7.41), encoded by HMPREF9620_RS04610 or WP_002516978.1.
- 1-isopentadecanoyl-sn-glycerol 3-phosphate (13-methyl-tetradecanoyl, iso-C15) + fa3coa,Iso-C15:0 CoA Isopentadecanoyl-CoA -> CoA + H+ + 1,2-diisopentadecanoyl-sn-glycerol 3-phosphate (13-methyl-tetradecanoyl, iso-C15) in the cytosol. isopentadecanoyl-1-acylglycerol-3-phosphate O-acyltransferase (EC 2.3.1.51), encoded by HMPREF9620_RS03200 or WP_002517791.1 or WP_014166978.1 or HMPREF9620_RS00230 or HMPREF9620_RS06365 or WP_002516470.1 or WP_002515236.1.
- CTP + H+ + 1,2-diisopentadecanoyl-sn-glycerol 3-phosphate (13-methyl-tetradecanoyl, iso-C15) -> CDP-1,2-diisopentadecanoylglycerol (13-methyl-tetradecanoyl, iso-C15) + Diphosphate in the cytosol. isopentadecanoyl-phosphatidate cytidylyltransferase (EC 2.7.7.41), encoded by HMPREF9620_RS04610 or WP_002516978.1.
- 1-isohexadecanoyl-sn-glycerol 3-phosphate (14-methyl-pentadecanoyl, iso-C16) + fa6coa,Iso-C16:0 CoA Isohexadecanoyl-CoA -> CoA + H+ + 1,2-diisohexadecanoyl-sn-glycerol 3-phosphate (14-methyl-pentadecanoyl, iso-C16) in the cytosol. isohexadecanoyl-1-acylglycerol-3-phosphate O-acyltransferase (EC 2.3.1.51), encoded by WP_002517791.1 or HMPREF9620_RS03200 or HMPREF9620_RS06365 or WP_014166978.1 or HMPREF9620_RS00230 or WP_002516470.1 or WP_002515236.1.
- CTP + H+ + 1,2-diisohexadecanoyl-sn-glycerol 3-phosphate (14-methyl-pentadecanoyl, iso-C16) -> CDP-1,2-diisohexadecanoylglycerol (14-methyl-pentadecanoyl, iso-C16) + Diphosphate in the cytosol. isohexadecanoyl-phosphatidate cytidylyltransferase (EC 2.7.7.41), encoded by WP_002516978.1 or HMPREF9620_RS04610.
- 1-anteisopentadecanoyl-sn-glycerol 3-phosphate (12-methyl-tetradecanoyl, anteiso-C15) + fa4coa,Anteiso-C15:0 CoA Anteisopentadecanoyl-CoA -> CoA + H+ + 1,2-dianteisopentadecanoyl-sn-glycerol 3-phosphate (12-methyl-tetradecanoyl, anteiso-C15) in the cytosol. anteisopentadecanoyl-1-acylglycerol-3-phosphate O-acyltransferase (EC 2.3.1.51), encoded by WP_002516470.1 or WP_002515236.1 or WP_002517791.1 or HMPREF9620_RS03200 or WP_014166978.1 or HMPREF9620_RS00230 or HMPREF9620_RS06365.
- CTP + H+ + 1,2-dianteisopentadecanoyl-sn-glycerol 3-phosphate (12-methyl-tetradecanoyl, anteiso-C15) -> CDP-1,2-dianteisopentadecanoylglycerol (12-methyl-tetradecanoyl, anteiso-C15) + Diphosphate in the cytosol. anteisopentadecanoyl-phosphatidate cytidylyltransferase (EC 2.7.7.41), encoded by WP_002516978.1 or HMPREF9620_RS04610.
- CTP + H+ + 1,2-didodecanoyl-sn-glycerol 3-phosphate -> CDP-1,2-didodecanoylglycerol + Diphosphate in the cytosol. CDP-diacylglycerol synthetase (n-C12:0) (EC 2.7.7.41), encoded by WP_002516978.1 or HMPREF9620_RS04610.
- 1-tetradecanoyl-sn-glycerol 3-phosphate + Myristoyl-ACP (n-C14:0ACP) -> acyl carrier protein + 1,2-ditetradecanoyl-sn-glycerol 3-phosphate in the cytosol. 1-tetradecanoyl-sn-glycerol 3-phosphate O-acyltransferase (n-C14:0) (EC 2.3.1.51), encoded by WP_014166978.1 or HMPREF9620_RS00230 or HMPREF9620_RS06365 or WP_002517791.1 or HMPREF9620_RS03200 or WP_002516470.1 or WP_002515236.1.
- 1-tetradec-7-enoyl-sn-glycerol 3-phosphate + cis-tetradec-7-enoyl-[acyl-carrier protein] (n-C14:1) -> acyl carrier protein + 1,2-ditetradec-7-enoyl-sn-glycerol 3-phosphate in the cytosol. 1-tetradec-7-enoyl-sn-glycerol 3-phosphate O-acyltransferase (n-C14:1) (EC 2.3.1.51), encoded by WP_002516470.1 or WP_002515236.1 or HMPREF9620_RS03200 or WP_002517791.1 or HMPREF9620_RS06365 or WP_014166978.1 or HMPREF9620_RS00230.